C4GEM_v3 (hageman/DigiGEM): Tyrosine metabolism
Organism: an organism or community that the file does not name
18 reactions.

1. aspartate aminotransferase, cytoplasmic isozyme 2 / transaminase A (ASP4) (R00734_c)
   2-Oxoglutarate + L-Tyrosine ⇌ 3-(4-Hydroxyphenyl)pyruvate + L-Glutamate  (cytosol)

2. 4-hydroxyphenylpyruvate dioxygenase (HPD) (R02521_c), EC 1.13.11.27
   3-(4-Hydroxyphenyl)pyruvate + Oxygen → CO2 + Homogentisate  (cytosol)

3. 2,3-biphosphoglycerate-independent phosphoglycerate mutase family protein / phosphoglyceromutase family protein (R02518_c), EC 4.1.1.-
   Homogentisate + NADPH + Oxygen → CO2 + Gentisate aldehyde + H+ + H2O + NADP+  (cytosol)

4. homogentisate 1,2-dioxygenase (R02519_c)
   Homogentisate + Oxygen → 4-Maleylacetoacetate  (cytosol)

5. tyrosine decarboxylase, putative (R00736_c)
   L-Tyrosine → CO2 + Tyramine  (cytosol)

6. copper amine oxidase, putative (R02382_c), EC 1.4.3.21
   H2O + Oxygen + Tyramine → 4-Hydroxyphenylacetaldehyde + H2O2 + NH3  (cytosol)

7. phenylalanine ammonia-lyase 1 (PAL1) (R00737_c)
   L-Tyrosine → 4-Coumarate + NH3  (cytosol)

8. fumarylacetoacetase, putative (R01364_c), EC 3.7.1.2
   Acetoacetate + Fumarate ⇌ 4-Fumarylacetoacetate + H2O  (cytosol)

9. threonine aldolase family protein (R01645_c), EC 4.1.2.-
   4-Hydroxy-2-oxo-heptanedioate → Pyruvate + Succinate semialdehyde  (cytosol)

10. succinate-semialdehyde dehydrogenase (SSADH1) (R00713_c)
   H2O + NAD+ + Succinate semialdehyde ⇌ H+ + NADH + Succinate  (cytosol)

11. tyrosine decarboxylase, putative (R02080_c)
   3,4-Dihydroxy-L-phenylalanine → 4-(2-Aminoethyl)-1,2-benzenediol + CO2  (cytosol)

12. copper amine oxidase, putative (R04300_c), EC 1.4.3.21
   4-(2-Aminoethyl)-1,2-benzenediol + H2O + Oxygen → 3,4-Dihydroxyphenylacetaldehyde + H2O2 + NH3  (cytosol)

13. 2,3-biphosphoglycerate-independent phosphoglycerate mutase family protein / phosphoglyceromutase family protein (R03674_c)
   L-Dopachrome → 5,6-Dihydroxyindole + CO2  (cytosol)

14. protein arginine N-methyltransferase family protein (R03943_c), EC 2.1.1.-
   N-Methyltyramine + S-Adenosyl-L-methionine → Hordenine + S-Adenosyl-L-homocysteine  (cytosol)

15. enoyl-CoA hydratase/isomerase family (R04134_c), EC 5.3.3.-
   2-Hydroxyhepta-2,4-dienedioate → 2-Oxohept-3-enedioate  (cytosol)

16. branched chain alpha-keto acid dehydrogenase E2 subunit (din3) (R04777_c), EC 2.3.1.-
   4-Hydroxyphenylacetyl-CoA + Glycine → 4-Hydroxyphenylacetylglycine + CoA  (cytosol)

17. alcohol dehydrogenase, putative (R04880_c), EC 1.1.1.284
   3,4-Dihydroxyphenylethyleneglycol + NAD+ ⇌ 3,4-Dihydroxymandelaldehyde + NADH  (cytosol)

18. 2,3-biphosphoglycerate-independent phosphoglycerate mutase family protein / phosphoglyceromutase family protein (R04885_c), EC 4.1.1.-
   2-Carboxy-2,3-dihydro-5,6-dihydroxyindole → 5,6-Dihydroxyindole + CO2  (cytosol)